blankName (QuantitativeBiology/ai-hackathon-humangem): Purine metabolism
Organism: Homo sapiens
109 reactions and 136 genes.

1. ADP phosphohydrolase, EC 3.6.1.5, 3.6.1.6
   ADP + H2O → AMP + H+ + Pi  (cytosol)
   Genes: ENTPD2 or ENTPD1 or ENTPD3 or CANT1 or ENTPD5 or ENTPD8 or ENTPD4 or ENTPD6
   Evidence: PMID 11278936

2. ATP diphosphate-lyase (cyclizing, EC 4.6.1.1, 4.6.1.2
   ATP → cAMP + PPi  (cytosol)
   Genes: (GUCY1B1 and GUCY1A1) or GUCY2C or ADCY2 or GUCY2F or ADCY7 or ADCY4 or GUCY2D or ADCY3 or ADCY10 or GUCY1A2 or ADCY8 or NPR2 or ADCY9 or ADCY1 or NPR1 or ADCY5 or ADCY6
   Evidence: PMID 10966920, 15659711

3. adenosine 3',5'-phosphate 5'-nucleotidohydrolase, EC 3.1.4.17
   cAMP + H2O → AMP + H+  (cytosol)
   Genes: PDE4A or PDE8A or PDE6C or PDE4C or PDE10A or PDE8B or PDE4D or PDE1A or PDE1B or PDE11A or PDE6A or PDE6B or PDE5A or PDE6H or PDE3B or PDE1C or PDE9A or PDE7B or PDE3A or PDE4B or PDE6G or PDE2A or PDE7A
   Evidence: PMID 10441464, 11368177, 14604994, 17324123, 3007144

4. ATP:AMP phosphotransferase, EC 2.7.4.3
   2 ADP ⇌ AMP + ATP  (cytosol)
   Genes: AK2 or AK6 or AK1 or AK7 or AK3 or AK5 or AK9 or AK4 or AK8 or TAF9
   Evidence: PMID 16798851, 1969292, 211388, 6182143, 6244157

5. ATP:AMP phosphotransferase, EC 2.7.4.3
   2 ADP ⇌ AMP + ATP  (mitochondria)
   Genes: AK2 or AK6 or AK1 or AK7 or AK3 or AK5 or AK9 or AK4 or AK8 or TAF9
   Evidence: PMID 16798851, 1969292, 211388, 6182143, 6244157

6. adenosine 5'-monophosphate phosphohydrolase, EC 3.1.3.5
   AMP + H2O → adenosine + Pi  (cytosol)
   Genes: ACP3 or NT5C2 or NT5C1A or NT5C3A or NT5C or NT5E or NT5C3B or RBAK or NT5C1B or NT5M
   Evidence: PMID 1550832

7. ATP:adenosine 5'-phosphotransferase, EC 2.7.1.20, 2.7.1.74
   adenosine + ATP → ADP + AMP + H+  (cytosol)
   Genes: ADK or DCK
   Evidence: PMID 132087, 3030413, 6315069

8. Adenosine aminohydrolase, EC 3.5.4.4
   adenosine + H2O → inosine + NH3  (cytosol)
   Genes: ADA2 or ADA
   Evidence: PMID 15016824

9. inosine:phosphate alpha-D-ribosyltransferase, EC 2.4.2.1
   inosine + Pi ⇌ hypoxanthine + ribose-1-phosphate  (cytosol)
   Genes: PNP
   Evidence: PMID 2301, 37803

10. IMP:diphosphate phospho-D-ribosyltransferase, EC 2.4.2.8
   hypoxanthine + PRPP → IMP + PPi  (cytosol)
   Genes: HPRT1
   Evidence: PMID 16861950

11. IMP 1,2-hydrolase (decyclizing), EC 3.5.4.10
   FAICAR ⇌ H2O + IMP  (cytosol)
   Genes: ATIC
   Evidence: PMID 8567683, 9332377

12. IMP:NAD+ oxidoreductase, EC 1.1.1.205
   H2O + IMP + NAD+ → H+ + NADH + xanthosine-5-phosphate  (cytosol)
   Genes: IMPDH1 or IMPDH2
   Evidence: PMID 4371273

13. Xanthosine-5'-phosphate:L-glutamine amido-ligase (AMP-forming), EC 6.3.5.2
   ATP + glutamine + H2O + xanthosine-5-phosphate → AMP + glutamate + GMP + 2 H+ + PPi  (cytosol)
   Genes: GMPS
   Evidence: PMID 3436958, 6260205, 8089153

14. ATP:GMP phosphotransferase, EC 2.7.4.8
   ADP + GDP ⇌ ATP + GMP  (cytosol)
   Genes: GUK1
   Evidence: PMID 8663313

15. inosine-5'-phosphate:NADP+ oxidoreductase (aminating), EC 1.7.1.7
   GMP + H+ + NADPH → IMP + NADP+ + NH3  (cytosol)
   Genes: GMPR2 or GMPR
   Evidence: PMID 12009299, 12669231

16. IMP:L-aspartate ligase (GDP-forming), EC 6.3.4.4
   aspartate + GTP + IMP → adenylosuccinate + GDP + 2 H+ + Pi  (cytosol)
   Genes: ADSS2 or ADSS1
   Evidence: PMID 1592113

17. N6-(1,2-dicarboxyethyl)AMP AMP-lyase (fumarate-forming), EC 4.3.2.2
   AMP + fumarate ⇌ adenylosuccinate  (cytosol)
   Genes: TNRC6B or ADSL
   Evidence: PMID 1872474

18. inosine 5'-monophosphate phosphohydrolase, EC 3.1.3.5
   H2O + IMP → inosine + Pi  (cytosol)
   Genes: ACP3 or NT5C2 or NT5C1A or NT5C3A or NT5C or NT5E or NT5C3B or RBAK or NT5C1B or NT5M
   Evidence: PMID 11690631, 7999131

19. Insosine Kinase
   ATP + inosine → ADP + H+ + IMP  (cytosol)

20. guanosine 5'-monophosphate phosphohydrolase, EC 3.1.3.5
   GMP + H2O → guanosine + Pi  (cytosol)
   Genes: ACP3 or NT5C2 or NT5C1A or NT5C3A or NT5C or NT5E or NT5C3B or RBAK or NT5C1B or NT5M
   Evidence: PMID 10899995

21. guanosine:phosphate alpha-D-ribosyltransferase, EC 2.4.2.15, 2.4.2.1
   guanosine + Pi ⇌ guanine + ribose-1-phosphate  (cytosol)
   Genes: PNP
   Evidence: PMID 2301, 37803

22. GMP:diphosphate 5-phospho-alpha-D-ribosyltransferase, EC 2.4.2.8
   guanine + PRPP → GMP + PPi  (cytosol)
   Genes: HPRT1
   Evidence: PMID 15178494, 17081813, 7402756

23. Guanine aminohydrolase, EC 3.5.4.3
   guanine + H2O → NH3 + xanthine  (cytosol)
   Genes: GDA
   Evidence: PMID 10348987, 14342518, 16742482, 4821397, 4822729, 950009

24. xanthine:NAD+ oxidoreductase, EC 1.17.1.4
   H2O + NAD+ + xanthine → H+ + NADH + urate  (cytosol)
   Genes: XDH
   Evidence: PMID 11246119, 12632927

25. MAR06602, EC 1.11.1.7
   H2O2 + urate ⇌ alloxan + 2 H+ + urea  (cytosol)
   Genes: PRDX6 or EPX or PXDN or LPO
   Evidence: PMID 10600166

26. MAR06605
   H2O + urate radical ⇌ hydroxide + urate  (cytosol)
   Evidence: PMID 8325534

27. MAR06606
   ascorbate + urate radical ⇌ monodehydroascorbate + urate  (cytosol)
   Evidence: PMID 8325534

28. MAR06607
   H2O + urate radical ⇌ hydroxyl radical + urate  (cytosol)

29. urate:oxygen oxidoreductase, EC 1.7.3.3
   H2O + O2 + urate ⇌ 5-hydroxyisourate + H2O2  (cytosol)

30. MAR06610
   5-hydroxyisourate + H2O → allantoin + CO2  (cytosol)
   Evidence: PMID 8248161, 11342423

31. (S)-allantoin amidohydrolase, EC 3.5.2.5
   allantoin + H2O ⇌ allantoate + H+  (cytosol)
   Evidence: PMID 11342423, 8248161

32. Allantoate amidinohydrolase, EC 3.5.3.4
   allantoate + H2O → urea + ureidoglycolate  (cytosol)
   Genes: ALLC

33. MAR03167, EC 2.5.1.18
   urate → H+ + urate radical  (cytosol)
   Evidence: PMID 8325534

34. Xanthine:oxygen oxidoreductase, EC 1.17.3.2
   H2O + O2 + xanthine → H2O2 + urate  (cytosol)
   Genes: XDH
   Evidence: PMID 16087479, 1643670, 16756494, 18600557, 8343533

35. xanthosine:orthophosphate ribosyltransferase, EC 2.4.2.1
   Pi + xanthosine ⇌ ribose-1-phosphate + xanthine  (cytosol)
   Genes: PNP
   Evidence: PMID 2301, 37803

36. XMP:pyrophosphate phosphoribosyltransferase, EC 2.4.2.22
   PRPP + xanthine → PPi + xanthosine-5-phosphate  (cytosol)
   Genes: HPRT1

37. Xanthosine-5'-phosphate:ammonia ligase (AMP-forming), EC 6.3.4.1
   ATP + NH3 + xanthosine-5-phosphate → AMP + GMP + H+ + PPi  (cytosol)
   Genes: GMPS
   Evidence: PMID 6260205, 6698284, 7559506, 7706277, 8089153

38. xanthosine 5'-phosphate phosphohydrolase, EC 3.1.3.5
   H2O + xanthosine-5-phosphate → Pi + xanthosine  (cytosol)
   Genes: ACP3 or NT5C2 or NT5C1A or NT5C3A or NT5C or NT5E or NT5C3B or RBAK or NT5C1B or NT5M
   Evidence: PMID 11690631, 17405878, 6284244, 7999131

39. Deoxyguanosine:orthophosphate ribosyltransferase, EC 2.4.2.1, 2.4.2.4
   2-deoxy-D-ribose-1-phosphate + guanine ⇌ deoxyguanosine + Pi  (cytosol)
   Genes: PNP
   Evidence: PMID 2301, 37803

40. ATP:deoxyguanosine 5'-phosphotransferase, EC 2.7.1.113
   ATP + deoxyguanosine → ADP + dGMP + H+  (cytosol)
   Genes: DGUOK
   Evidence: PMID 15748706

41. 2'-deoxyguanosine 5'-monophosphate phosphohydrolase, EC 3.1.3.5
   dGMP + H2O → deoxyguanosine + Pi  (cytosol)
   Genes: ACP3 or NT5C2 or NT5C1A or NT5C3A or NT5C or NT5E or NT5C3B or RBAK or NT5C1B or NT5M
   Evidence: PMID 11690631, 17405878, 6284244, 7999131

42. ATP:dGMP phosphotransferase, EC 2.7.4.8
   ADP + dGDP ⇌ ATP + dGMP  (cytosol)
   Genes: GUK1
   Evidence: PMID 164875, 211390, 3024975, 4307347, 5552394

43. hypoxanthine:NAD+ oxidoreductase, EC 1.17.1.4
   H2O + hypoxanthine + NAD+ → H+ + NADH + xanthine  (cytosol)
   Genes: XDH
   Evidence: PMID 2713424, 8248161

44. Hypoxanthine:oxygen oxidoreductase, EC 1.17.3.2
   H2O + hypoxanthine + O2 → H2O2 + xanthine  (cytosol)
   Genes: XDH
   Evidence: PMID 11993848, 1643670, 3010873, 8343533

45. Deoxyinosine:orthophosphate ribosyltransferase, EC 2.4.2.1, 2.4.2.4
   2-deoxy-D-ribose-1-phosphate + hypoxanthine ⇌ deoxyinosine + Pi  (cytosol)
   Genes: PNP
   Evidence: PMID 2301, 37803

46. Adenosine Kinase
   adenosine + GTP → AMP + GDP + H+  (cytosol)
   Evidence: PMID 16816105, 17403938

47. Adenosine Kinase
   adenosine + dGTP → AMP + dGDP + H+  (cytosol)
   Evidence: PMID 16816105, 17403938

48. dGTP:pyruvate 2-O-phosphotransferase, EC 2.7.1.40
   dGDP + H+ + PEP → dGTP + pyruvate  (cytosol)
   Genes: PKM or PKLR
   Evidence: PMID 1009117, 7154942

49. ATP:dGDP phosphotransferase, EC 2.7.4.6
   ADP + dGTP ⇌ ATP + dGDP  (cytosol)
   Genes: NME3 or NME4 or NME7 or NME6 or NME1 or NME2
   Evidence: PMID 11768308, 2546816, 2832402

50. adenosine 5'-monophosphate phosphohydrolase, EC 3.1.3.5
   AMP + H2O → adenosine + Pi  (extracellular)
   Genes: ACP3 or NT5C2 or NT5C1A or NT5C3A or NT5C or NT5E or NT5C3B or RBAK or NT5C1B or NT5M
   Evidence: PMID 1550832

51. Adenosine aminohydrolase, EC 3.5.4.4
   adenosine + H2O → inosine + NH3  (extracellular)
   Genes: ADA2 or ADA
   Evidence: PMID 15016824

52. adenosine 5'-monophosphate phosphohydrolase, EC 3.1.3.5
   AMP + H2O → adenosine + Pi  (mitochondria)
   Genes: ACP3 or NT5C2 or NT5C1A or NT5C3A or NT5C or NT5E or NT5C3B or RBAK or NT5C1B or NT5M
   Evidence: PMID 1550832

53. GTP diphosphate-lyase (cyclizing, EC 4.6.1.1, 4.6.1.2
   GTP → cGMP + PPi  (cytosol)
   Genes: (GUCY1B1 and GUCY1A1) or GUCY2C or ADCY2 or GUCY2F or ADCY7 or ADCY4 or GUCY2D or ADCY3 or ADCY10 or GUCY1A2 or ADCY8 or NPR2 or ADCY9 or ADCY1 or NPR1 or ADCY5 or ADCY6
   Evidence: PMID 11952099

54. Guanosine 3',5'-cyclic phosphate 5'-nucleotidohydrolase, EC 3.1.4.17, 3.1.4.35
   cGMP + H2O → GMP + H+  (cytosol)
   Genes: PDE4A or PDE8A or PDE6C or PDE4C or PDE10A or PDE8B or PDE4D or PDE1A or PDE1B or PDE11A or PDE6A or PDE6B or PDE5A or PDE6H or PDE3B or PDE1C or PDE9A or PDE7B or PDE3A or PDE4B or PDE6G or PDE2A or PDE7A
   Evidence: PMID 14604994

55. AMP aminohydrolase, EC 3.5.4.17, 3.5.4.6
   AMP + H2O → IMP + NH3  (cytosol)
   Genes: AMPD2 or AMPD1 or AMPD3
   Evidence: PMID 12482028, 7034783

56. AMP:diphosphate phospho-D-ribosyltransferase, EC 2.4.2.7
   adenine + PRPP → AMP + PPi  (cytosol)
   Genes: APRT
   Evidence: PMID 6778226, 692402

57. AMP:diphosphate phospho-D-ribosyltransferase, EC 2.4.2.7
   adenine + PRPP → AMP + PPi  (extracellular)
   Genes: APRT
   Evidence: PMID 6778226, 692402

58. GDP phosphohydrolase, EC 3.6.1.5, 3.6.1.6, 3.6.1.42
   GDP + H2O → GMP + H+ + Pi  (extracellular)
   Genes: ENTPD2 or ENTPD1 or ENTPD3 or CANT1 or ENTPD5 or ENTPD8 or ENTPD4 or ENTPD6
   Evidence: PMID 8529670

59. guanosine 5'-monophosphate phosphohydrolase, EC 3.1.3.5
   GMP + H2O → guanosine + Pi  (extracellular)
   Genes: ACP3 or NT5C2 or NT5C1A or NT5C3A or NT5C or NT5E or NT5C3B or RBAK or NT5C1B or NT5M
   Evidence: PMID 10899995

60. ATP:GMP phosphotransferase, EC 2.7.4.8
   ADP + GDP ⇌ ATP + GMP  (mitochondria)
   Genes: GUK1
   Evidence: PMID 8663313

61. ATP:guanosine 5'-phosphotransferase, EC 2.7.1.73
   ADP + GMP + H+ → ATP + guanosine  (mitochondria)

62. GTP diphosphohydrolase (diphosphate-forming), EC 3.6.1.19, 3.6.1.8
   GTP + H2O → GMP + H+ + PPi  (cytosol)
   Genes: ITPA
   Evidence: PMID 11278832, 4310599

63. GTP:pyruvate 2-O-phosphotransferase, EC 2.7.1.40
   GDP + H+ + PEP → GTP + pyruvate  (cytosol)
   Genes: PKM or PKLR
   Evidence: PMID 1009117, 7154942

64. ITP phosphohydrolase, EC 3.6.1.5
   H2O + ITP → H+ + IDP + Pi  (extracellular)
   Genes: ENTPD1 or ENTPD3 or ENTPD8
   Evidence: PMID 15652174, 16752921, 17095758

65. 5-phosphoribosylamine:diphosphate phospho-alpha-D-ribosyltransferase (glutamate-amidating), EC 2.4.2.14
   glutamine + H2O + PRPP → 5-phosphoribosylamine + glutamate + PPi  (cytosol)
   Genes: PPAT
   Evidence: PMID 447621, 8380692

66. 5-Phospho-D-ribosylamine:glycine ligase (ADP-forming), EC 6.3.4.13
   5-phosphoribosylamine + ATP + glycine → ADP + GAR + H+ + Pi  (cytosol)
   Genes: GART
   Evidence: PMID 8299947

67. ITP:D-glucose 6-phosphotransferase, EC 2.7.1.1
   glucose + ITP → glucose-6-phosphate + H+ + IDP  (cytosol)
   Genes: HKDC1 or HK1 or HK2 or HK3
   Evidence: PMID 16906315, 7061426, 7150652, 8717435

68. ATP:IDP phosphotransferase, EC 2.7.4.6
   ADP + ITP ⇌ ATP + IDP  (cytosol)
   Genes: NME3 or NME4 or NME7 or NME6 or NME1 or NME2
   Evidence: PMID 11768308

69. ITP:D-fructose 6-phosphotransferase, EC 2.7.1.1
   fructose + ITP → fructose-6-phosphate + H+ + IDP  (cytosol)
   Genes: HKDC1 or HK1 or HK2 or HK3
   Evidence: PMID 16906315, 7061426, 7150652, 8717435

70. ITP:D-mannose 6-phosphotransferase, EC 2.7.1.1
   ITP + mannose → H+ + IDP + mannose-6-phosphate  (cytosol)
   Genes: HKDC1 or HK1 or HK2 or HK3
   Evidence: PMID 16906315, 7061426, 7150652, 8717435

71. ITP:D-glucosamine 6-phosphotransferase, EC 2.7.1.1
   glucosamine + ITP → glucosamine-6-phosphate + H+ + IDP  (cytosol)
   Genes: HKDC1 or HK1 or HK2 or HK3
   Evidence: PMID 16906315, 7061426, 7150652, 8717435

72. 2'-deoxyadenosine 5'-triphosphate:oxydized-thioredoxin 2'-oxidoreductase, EC 1.17.4.1
   ATP + thioredoxin → dATP + H2O + oxidized thioredoxin  (cytosol)
   Genes: (RRM2B and TXN2 and RRM1 and RRM2) or (RRM2B and TXN and RRM1 and RRM2)
   Evidence: PMID 6121703, 8074691

73. dATP:D-glucose 6-phosphotransferase, EC 2.7.1.1
   dATP + glucose → dADP + glucose-6-phosphate + H+  (cytosol)
   Genes: HKDC1 or HK1 or HK2 or HK3
   Evidence: PMID 16906315, 7061426, 7150652, 8717435

74. dATP:pyruvate 2-O-phosphotransferase, EC 2.7.1.40
   dADP + H+ + PEP → dATP + pyruvate  (cytosol)
   Genes: PKM or PKLR
   Evidence: PMID 1009117, 7154942

75. dATP:D-fructose 6-phosphotransferase, EC 2.7.1.1
   dATP + fructose → dADP + fructose-6-phosphate + H+  (cytosol)
   Genes: HKDC1 or HK1 or HK2 or HK3
   Evidence: PMID 16906315, 7061426, 7150652, 8717435

76. ATP:dAMP phosphotransferase, EC 2.7.4.11, 2.7.4.3
   ADP + dADP ⇌ ATP + dAMP  (cytosol)
   Genes: AK2 or ACADVL or AK6 or ACOX3 or AK1 or ACADM or AK7 or AK3 or ACAD8 or AK5 or AK9 or AK4 or AK8 or ACAD9
   Evidence: PMID 11768308

77. 2'-deoxyadenosine 5'-monophosphate phosphohydrolase, EC 3.1.3.5
   dAMP + H2O → deoxyadenosine + Pi  (cytosol)
   Genes: ACP3 or NT5C2 or NT5C1A or NT5C3A or NT5C or NT5E or NT5C3B or RBAK or NT5C1B or NT5M
   Evidence: PMID 11690631, 17405878, 6284244, 7999131

78. deoxyadenosine aminohydrolase, EC 3.5.4.4
   deoxyadenosine + H2O → deoxyinosine + NH3  (cytosol)
   Genes: ADA2 or ADA
   Evidence: PMID 12381379, 4625871, 9388

79. Deoxyadenosine:orthophosphate ribosyltransferase, EC 2.4.2.1, 2.4.2.4
   2-deoxy-D-ribose-1-phosphate + adenine ⇌ deoxyadenosine + Pi  (cytosol)
   Genes: PNP
   Evidence: PMID 2301, 37803

80. ATP:dADP phosphotransferase, EC 2.7.4.6
   ADP + dATP ⇌ ATP + dADP  (cytosol)
   Genes: NME3 or NME4 or NME7 or NME6 or NME1 or NME2
   Evidence: PMID 11768308

81. dATP:D-mannose 6-phosphotransferase, EC 2.7.1.1
   dATP + mannose → dADP + H+ + mannose-6-phosphate  (cytosol)
   Genes: HKDC1 or HK1 or HK2 or HK3
   Evidence: PMID 16906315, 7061426, 7150652, 8717435

82. dATP:D-glucosamine 6-phosphotransferase, EC 2.7.1.1
   dATP + glucosamine → dADP + glucosamine-6-phosphate + H+  (cytosol)
   Genes: HKDC1 or HK1 or HK2 or HK3
   Evidence: PMID 16906315, 7061426, 7150652, 8717435

83. 2'-deoxyadenosine 5'-diphosphate:oxidized-thioredoxin 2'-oxidoreductase, EC 1.17.4.1
   ADP + thioredoxin → dADP + H2O + oxidized thioredoxin  (cytosol)
   Genes: (RRM2B and TXN2 and RRM1 and RRM2) or (RRM2B and TXN and RRM1 and RRM2)
   Evidence: PMID 6121703, 8074691

84. 2'-deoxyguanosine 5'-triphosphate:oxydized-thioredoxin 2'-oxidoreductase, EC 1.17.4.1
   GTP + thioredoxin → dGTP + H2O + oxidized thioredoxin  (cytosol)
   Genes: (RRM2B and TXN2 and RRM1 and RRM2) or (RRM2B and TXN and RRM1 and RRM2)
   Evidence: PMID 6121703, 8074691

85. 2'-deoxyguanosine 5'-diphosphate:oxidized-thioredoxin 2'-oxidoreductase, EC 1.17.4.1
   GDP + thioredoxin → dGDP + H2O + oxidized thioredoxin  (cytosol)
   Genes: (RRM2B and TXN2 and RRM1 and RRM2) or (RRM2B and TXN and RRM1 and RRM2)
   Evidence: PMID 6121703, 8074691

86. 2'-deoxyuridine 5'-triphosphate:oxydized-thioredoxin 2'-oxidoreductase, EC 1.17.4.1
   CTP + thioredoxin → dCTP + H2O + oxidized thioredoxin  (cytosol)
   Genes: (RRM2B and TXN2 and RRM1 and RRM2) or (RRM2B and TXN and RRM1 and RRM2)
   Evidence: PMID 6121703, 8074691

87. 2'-deoxyuridine 5'-triphosphate:oxydized-thioredoxin 2'-oxidoreductase, EC 1.17.4.1
   thioredoxin + UTP → dUTP + H2O + oxidized thioredoxin  (cytosol)
   Genes: (RRM2B and TXN2 and RRM1 and RRM2) or (RRM2B and TXN and RRM1 and RRM2)
   Evidence: PMID 6121703, 8074691

88. 2'-deoxycytidine diphosphate:oxidized-thioredoxin 2'-oxidoreductase, EC 1.17.4.1
   CDP + thioredoxin → dCDP + H2O + oxidized thioredoxin  (cytosol)
   Genes: (RRM2B and TXN2 and RRM1 and RRM2) or (RRM2B and TXN and RRM1 and RRM2)
   Evidence: PMID 6121703, 8074691

89. 2'-deoxyuridine 5'-diphosphate:oxidized-thioredoxin 2'-oxidoreductase, EC 1.17.4.1
   thioredoxin + UDP → dUDP + H2O + oxidized thioredoxin  (cytosol)
   Genes: (RRM2B and TXN2 and RRM1 and RRM2) or (RRM2B and TXN and RRM1 and RRM2)
   Evidence: PMID 6121703, 8074691

90. 1-(5-phospho-D-ribosyl)-5-amino-4-imidazolecarboxylate carboxy-lyase, EC 4.1.1.21
   5-phosphoribosyl-4-carboxy-5-aminoimidazole + H+ ⇌ AIR + CO2  (cytosol)
   Genes: PAICS
   Evidence: PMID 4772278

91. 5'-Phosphoribosylformylglycinamide:L-glutamine amido-ligase (ADP-forming), EC 6.3.5.3
   ATP + glutamine + H2O + N-formyl-GAR → 5-phosphoribosylformylglycinamidine + ADP + glutamate + H+ + Pi  (cytosol)
   Genes: PFAS
   Evidence: PMID 6722784

92. 2-(Formamido)-N1-(5-phosphoribosyl)acetamidine cyclo-ligase (ADP-forming), EC 6.3.3.1
   5-phosphoribosylformylglycinamidine + ATP → ADP + AIR + 2 H+ + Pi  (cytosol)
   Genes: GART
   Evidence: PMID 4084560

93. 1-(5-Phosphoribosyl)-5-amino-4-carboxyimidazole:L-aspartate ligase (ADP-forming), EC 6.3.2.6
   5-phosphoribosyl-4-carboxy-5-aminoimidazole + aspartate + ATP → ADP + H+ + Pi + SAICAR  (cytosol)
   Genes: PAICS
   Evidence: PMID 17224163

94. 1-(5'-Phosphoribosyl)-5-amino-4-(N-succinocarboxamide)-imidazole AMP-lyase, EC 4.3.2.2
   AICAR + fumarate ⇌ SAICAR  (cytosol)
   Genes: TNRC6B or ADSL
   Evidence: PMID 1872474

95. 10-Formyltetrahydrofolate:5'-phosphoribosyl-5-amino-4-imidazolecarboxamide formyltransferase, EC 2.1.2.3
   10-formyl-THF + AICAR ⇌ FAICAR + THF  (cytosol)
   Genes: ATIC
   Evidence: PMID 11381136

96. GTP:uridine 5'-phosphotransferase, EC 2.7.1.48
   GTP + uridine → GDP + H+ + UMP  (cytosol)
   Genes: UCK1 or UCK2 or UCKL1

97. MAR06603, EC 1.11.1.7
   H2O2 + urate ⇌ alloxan + 2 H+ + urea  (extracellular)
   Genes: PRDX6 or EPX or PXDN or LPO
   Evidence: PMID 10600166

98. ADP-ribose ribophosphohydrolase, EC 3.6.1.13, 3.6.1.53
   ADP-ribose + H2O → AMP + 2 H+ + ribose-5-phosphate  (cytosol)
   Genes: NUDT5 or ADPRM or NUDT9

99. Hypoxanthine:oxygen oxidoreductase, EC 1.17.3.2
   FAD + H2O + hypoxanthine → FADH2 + xanthine  (peroxisome)
   Genes: XDH

100. xanthine:NAD+ oxidoreductase, EC 1.17.1.4
   H2O + NAD+ + xanthine → H+ + NADH + urate  (peroxisome)
   Genes: XDH
   Evidence: PMID 11246119, 12632927

101. Xanthine:oxygen oxidoreductase, EC 1.17.3.2
   FAD + H2O + xanthine → FADH2 + urate  (peroxisome)
   Genes: XDH
   Evidence: PMID 16087479, 1643670, 16756494, 18600557, 8343533

102. Adenine aminohydrolase
   adenine + H2O → hypoxanthine + NH3  (cytosol)

103. ATP:GDP phosphotransferase, EC 2.7.4.6
   ADP + GTP ⇌ ATP + GDP  (cytosol)
   Genes: NME3 or NME4 or NME7 or NME6 or NME1 or NME2
   Evidence: PMID 11768308

104. ATP:GDP phosphotransferase, EC 2.7.4.6
   ADP + GTP ⇌ ATP + GDP  (mitochondria)
   Genes: NME3 or NME4 or NME7 or NME6 or NME1 or NME2
   Evidence: PMID 11768308

105. ATP:dADP phosphotransferase, EC 2.7.4.6
   ADP + dATP → ATP + dADP  (mitochondria)
   Genes: NME3 or NME4 or NME7 or NME6 or NME1 or NME2
   Evidence: PMID 11768308

106. ATP:dGDP phosphotransferase, EC 2.7.4.6
   ADP + dGTP → ATP + dGDP  (mitochondria)
   Genes: NME3 or NME4 or NME7 or NME6 or NME1 or NME2
   Evidence: PMID 11768308, 2546816, 2832402

107. 3'-Nucleotidase (AMP), Lysosomal, EC 3.1.3.2
   H2O + 3-Adenosine Monophosphate → adenosine + Pi  (lysosome)
   Genes: ACP3 or ACP5 or ACP2 or ACP6

108. Peroxidase, EC 1.11.1.7
   H2O2 + urate ⇌ 2 H+ + urea + alloxan  (nucleus)
   Genes: MPO
   Evidence: PMID 10600166

109. 5-hydroxy-2-oxo-4-ureido-2,5-dihydro-1H-imidazole-5-carboxylate carboxy-lyase [(S)-allantoin-forming], EC 4.1.1.97
   H+ + 5-Hydroxy-2-oxo-4-ureido-2,5-dihydro-1H-imidazole-5-carboxylate → allantoin + CO2  (cytosol)
   Genes: URAD
   Evidence: PMID 16462750

Genes: ENTPD2, ENTPD1, ENTPD3, CANT1, ENTPD5, ENTPD8, ENTPD4, ENTPD6, GUCY1B1, GUCY1A1, GUCY2C, ADCY2, GUCY2F, ADCY7, ADCY4, GUCY2D, ADCY3, ADCY10, GUCY1A2, ADCY8, NPR2, ADCY9, ADCY1, NPR1, ADCY5, ADCY6, AK2, AK6, AK1, AK7, AK3, AK5, AK9, AK4, AK8, TAF9, ACP3, NT5C2, NT5C1A, NT5C3A, NT5C, NT5E, NT5C3B, RBAK, NT5C1B, NT5M, ADK, DCK, PDE4A, PDE8A, PDE6C, PDE4C, PDE10A, PDE8B, PDE4D, PDE1A, PDE1B, PDE11A, PDE6A, PDE6B, PDE5A, PDE6H, PDE3B, PDE1C, PDE9A, PDE7B, PDE3A, PDE4B, PDE6G, PDE2A, PDE7A, GUK1, ATIC, IMPDH1, IMPDH2, ADSS2, ADSS1, GMPS, AMPD2, AMPD1, AMPD3, APRT, ITPA, PKM, PKLR, PPAT, TNRC6B, ADSL, HPRT1, GMPR2, GMPR, ACADVL, ACOX3, ACADM, ACAD8, ACAD9, ADA2, ADA, HKDC1, HK1, HK2, HK3, GDA, XDH, PNP, DGUOK, RRM2B, TXN2, RRM1, RRM2, TXN, GART, PAICS, PFAS, UCK1, UCK2, UCKL1, ALLC, PRDX6, EPX, PXDN, LPO, NUDT5, ADPRM, NUDT9, NME3, NME4, NME7, NME6, NME1, NME2, ACP5, ACP2, ACP6, MPO, URAD